One subsystem of GCA_900106755.1 (dienerlab/2026_strain_course), a genome-scale metabolic model of an organism or community that the file does not name: 13 reactions and 9 genes.

- NAD + L-Malate ⇌ H+ + NADH + Oxaloacetate in the cytosol. (S)-malate:NAD+ oxidoreductase (EC 1.1.1.37), encoded by FNNN01000001_1_277.
- NAD + Glycerate ⇌ H+ + NADH + Hydroxypyruvate in the cytosol. D-Glycerate:NAD+ 2-oxidoreductase (EC 1.1.1.81), encoded by FNNN01000003_1_161.
- NADP + Glycerate ⇌ H+ + NADPH + Hydroxypyruvate in the cytosol. D-Glycerate:NADP+ 2-oxidoreductase (EC 1.1.1.81), encoded by FNNN01000003_1_161.
- H+ + 1,3-Bisphospho-D-glycerate → DPG in the cytosol. 3-phospho-D-glycerate 1,2-phosphomutase (EC 5.4.2.11), encoded by FNNN01000004_1_3 or FNNN01000007_1_40.
- H2O + DPG → 2 H+ + Phosphate + 3-Phosphoglycerate in the cytosol. 2,3-bisphospho-D-glycerate 2-phosphohydrolase (EC 5.4.2.11), encoded by FNNN01000004_1_3 or FNNN01000007_1_40.
- 2-Phospho-D-glycerate ⇌ 3-Phosphoglycerate in the cytosol. 2-Phospho-D-glycerate 2,3-phosphomutase (EC 5.4.2.12), encoded by FNNN01000004_1_3 or FNNN01000007_1_40 or FNNN01000016_1_74 or FNNN01000024_1_63.
- NAD + 3-(3,5-Diiodo-4-hydroxyphenyl)lactate ⇌ H+ + NADH + 3,5-Diiodo-4-hydroxyphenylpyruvate in the cytosol. 3-(3,5-Diiodo-4-hydroxyphenyl)lactate:NAD+ oxidoreductase (EC 1.1.1.37), encoded by FNNN01000001_1_277.
- 3-Phospho-D-erythronate ⇌ H2O + Phosphoenol-4-deoxy-3-tetrulosonate in the cytosol. 3-Phospho-D-erythronate hydro-lyase (EC 4.2.1.11), encoded by FNNN01000027_1_58.
- ATP + Glycerate → H+ + ADP + 2-Phospho-D-glycerate in the cytosol. ATP:(R)-glycerate 2-phosphotransferase (EC 2.7.1.165), encoded by FNNN01000013_1_38.
- 2-Phospho-D-glycerate ⇌ H2O + Phosphoenolpyruvate in the cytosol. 2-phospho-D-glycerate hydro-lyase (phosphoenolpyruvate-forming) (EC 4.2.1.11), encoded by FNNN01000027_1_58.
- H2O + Glycine + 5-10-Methylenetetrahydrofolate ⇌ L-Serine + Tetrahydrofolate in the cytosol. 5,10-Methylenetetrahydrofolate:glycine hydroxymethyltransferase (EC 2.1.2.1), encoded by FNNN01000012_1_43.
- L-Serine + H4MPT → H2O + Glycine + 5,10-Methylenetetrahydromethanopterin in the cytosol. 5,10-methylenetetrahydromethanopterin:glycine hydroxymethyltransferase (EC 2.1.2.1), encoded by FNNN01000012_1_43. Closed in the default model.
- Formaldehyde + Tetrahydrofolate → H2O + 5-10-Methylenetetrahydrofolate in the cytosol. formaldehyde thf binding, no gene assigned.

Subsystem: formaldehyde assimilation I (serine pathway)